# Cardiolipin Biosynthesis CL(22:5(7Z,10Z,13Z,16Z,19Z)/22:6(4Z,7Z,10Z,13Z,16Z,19Z)/22:6(4Z,7Z,10Z,13Z,16Z,19Z)/16:0) (SMP0095616, PW096637)

Organism: Rattus norvegicus
Category: Metabolic

## Reactions and transport
1. NADH + Dihydroxyacetone phosphate + Hydrogen Ion => NAD + Glycerol 3-phosphate; catalysed by Glycerol-3-phosphate dehydrogenase [NAD(+)], cytoplasmic (Gpd1l)
2. Clupanodonoyl-CoA + Glycerol 3-phosphate => Coenzyme A + LPA(22:5(7Z,10Z,13Z,16Z,19Z)/0:0); catalysed by Glycerol-3-phosphate acyltransferase 2, mitochondrial (Gpat2)
3. Docosahexaenoyl-CoA + LPA(22:5(7Z,10Z,13Z,16Z,19Z)/0:0) => Coenzyme A + PA(22:5(7Z,10Z,13Z,16Z,19Z)/22:6(4Z,7Z,10Z,13Z,16Z,19Z)); catalysed by 1-acylglycerol-3-phosphate O-acyltransferase 1
4. Transport: PA(22:5(7Z,10Z,13Z,16Z,19Z)/22:6(4Z,7Z,10Z,13Z,16Z,19Z)) [Mitochondrial Outer Membrane] => PA(22:5(7Z,10Z,13Z,16Z,19Z)/22:6(4Z,7Z,10Z,13Z,16Z,19Z)) [Mitochondrial Inner Membrane]
5. Cytidine triphosphate + PA(22:5(7Z,10Z,13Z,16Z,19Z)/22:6(4Z,7Z,10Z,13Z,16Z,19Z)) => Pyrophosphate + CDP-DG(22:5(7Z,10Z,13Z,16Z,19Z)/22:6(4Z,7Z,10Z,13Z,16Z,19Z)); catalysed by Phosphatidate cytidylyltransferase (Cds2); EC 2.7.7.41
6. CDP-DG(22:5(7Z,10Z,13Z,16Z,19Z)/22:6(4Z,7Z,10Z,13Z,16Z,19Z)) + Glycerol 3-phosphate => Cytidine monophosphate + PGP(22:5(7Z,10Z,13Z,16Z,19Z)/22:6(4Z,7Z,10Z,13Z,16Z,19Z)); catalysed by CDP-diacylglycerol--glycerol-3-phosphate 3-phosphatidyltransferase (Pgs1); EC 2.7.8.5
7. Water + PGP(22:5(7Z,10Z,13Z,16Z,19Z)/22:6(4Z,7Z,10Z,13Z,16Z,19Z)) => Phosphate + PG(22:5(7Z,10Z,13Z,16Z,19Z)/22:6(4Z,7Z,10Z,13Z,16Z,19Z)); catalysed by Phosphatidylglycerophosphatase and protein-tyrosine phosphatase 1 (Ptpmt1)
8. CDP-DG(22:6(4Z,7Z,10Z,13Z,16Z,19Z)/16:0) + PG(22:5(7Z,10Z,13Z,16Z,19Z)/22:6(4Z,7Z,10Z,13Z,16Z,19Z)) => Cytidine monophosphate + CL(22:5(7Z,10Z,13Z,16Z,19Z)/22:6(4Z,7Z,10Z,13Z,16Z,19Z)/22:6(4Z,7Z,10Z,13Z,16Z,19Z)/16:0); catalysed by Cardiolipin synthase (CMP-forming) (Crls1)

## Linked pathways
Glycolysis via Dihydroxyacetone phosphate

## Proteins
Phosphatidate cytidylyltransferase (Cds2, G3V8W2); Phosphatidylglycerophosphatase and protein-tyrosine phosphatase 1 (Ptpmt1, G3V7B6); CDP-diacylglycerol--glycerol-3-phosphate 3-phosphatidyltransferase (Pgs1, D4A5W8); Cardiolipin synthase (CMP-forming) (Crls1, Q5U2V5); Glycerol-3-phosphate dehydrogenase [NAD(+)] (Gpd1l, D3ZAP9); Glycerol-3-phosphate acyltransferase 2, mitochondrial (Gpat2, D3ZI76); 1-acylglycerol-3-phosphate O-acyltransferase 1

## Metabolites
CDP-DG(22:5(7Z,10Z,13Z,16Z,19Z)/22:6(4Z,7Z,10Z,13Z,16Z,19Z)); CDP-DG(22:6(4Z,7Z,10Z,13Z,16Z,19Z)/16:0); CL(22:5(7Z,10Z,13Z,16Z,19Z)/22:6(4Z,7Z,10Z,13Z,16Z,19Z)/22:6(4Z,7Z,10Z,13Z,16Z,19Z)/16:0); Clupanodonoyl-CoA; Coenzyme A; Cytidine monophosphate; Cytidine triphosphate; Dihydroxyacetone phosphate; Docosahexaenoyl-CoA; Glycerol 3-phosphate; Hydrogen Ion; LPA(22:5(7Z,10Z,13Z,16Z,19Z)/0:0); NAD; NADH; PA(22:5(7Z,10Z,13Z,16Z,19Z)/22:6(4Z,7Z,10Z,13Z,16Z,19Z)); PG(22:5(7Z,10Z,13Z,16Z,19Z)/22:6(4Z,7Z,10Z,13Z,16Z,19Z)); PGP(22:5(7Z,10Z,13Z,16Z,19Z)/22:6(4Z,7Z,10Z,13Z,16Z,19Z)); Phosphate; Pyrophosphate; Water

## Summary
Cardiolipin (CL) is an important component of the inner mitochondrial membrane where it constitutes about 20% of the total lipid composition. It is essential for the optimal function of numerous enzymes that are involved in mitochondrial energy metabolism (Wikipedia). Cardiolipin biosynthesis occurs mainly in the mitochondria, but there also exists an alternative synthesis route for CDP-diacylglycerol that takes place in the endoplasmic reticulum. This second route may supplement this pathway. All membrane-localized enzymes are coloured dark green in the image. First, dihydroxyacetone phosphate (or glycerone phosphate) from glycolysis is used by the cytosolic enzyme glycerol-3-phosphate dehydrogenase [NAD(+)] to synthesize sn-glycerol 3-phosphate. Second, the mitochondrial outer membrane enzyme glycerol-3-phosphate acyltransferase esterifies an acyl-group to the sn-1 position of sn-glycerol 3-phosphate to form 1-acyl-sn-glycerol 3-phosphate (lysophosphatidic acid or LPA). Third, the enzyme 1-acyl-sn-glycerol-3-phosphate acyltransferase converts LPA into phosphatidic acid (PA or 1,2-diacyl-sn-glycerol 3-phosphate) by esterifying an acyl-group to the sn-2 position of the glycerol backbone. PA is then transferred to the inner mitochondrial membrane to continue cardiolipin synthesis. Fourth, magnesium-dependent phosphatidate cytidylyltransferase catalyzes the conversion of PA into CDP-diacylglycerol. Fifth, CDP-diacylglycerol--glycerol-3-phosphate 3-phosphatidyltransferase synthesizes phosphatidylglycerophosphate (PGP). Sixth, phosphatidylglycerophosphatase and protein-tyrosine phosphatase dephosphorylates PGP to form phosphatidylglycerol (PG). Last, cardiolipin synthase catalyzes the synthesis of cardiolipin by transferring a phosphatidyl group from a second CDP-diacylglycerol to PG. It requires a divalent metal cation cofactor.